Metabolic pathways - Treponema peruense (part 3 of 4)
KEGG pathway tper01100
Organism: Treponema peruense (Prokaryotes > Bacteria > Spirochaetota > Treponema)
Projected from a reference pathway through KEGG orthologs, so not all of it need apply to this organism.

## Cysteine biosynthesis, methionine => cysteine (module M00609, partly present)
5. L-Homocysteine <=> L-Cystathionine. Reaction R10305. No gene is listed for this step.
6. L-Cystathionine <=> L-Cysteine. Reaction R01001. No gene is listed for this step.

## Guanine ribonucleotide degradation, GMP => Urate (module M00959, partly present)
1. GMP <=> Guanosine. GMP + H2O <=> Guanosine + Orthophosphate (R01227, EC 3.1.3.5). Catalysed by 5'/3'-nucleotidase: IWA51_05830.
2. Guanosine <=> Guanine. Guanosine + Orthophosphate <=> Guanine + alpha-D-Ribose 1-phosphate (R02147, EC 2.4.2.1). Catalysed by purine-nucleoside phosphorylase: deoD; purine-nucleoside/S-methyl-5'-thioadenosine phosphorylase / adenosine deaminase: IWA51_05175.
3. Guanine <=> Xanthine. Reaction R01676. No gene is listed for this step.
4. Xanthine <=> Urate. Reaction R02103 or R02107. No gene is listed for this step.

## GDP-Man biosynthesis, Man => GDP-Man (module M01015, partly present)
1. D-Mannose <=> D-Mannose 6-phosphate. ATP + D-Mannose <=> ADP + D-Mannose 6-phosphate (R01326, EC 2.7.1.1). Catalysed by hexokinase: IWA51_07440.
2. D-Mannose 6-phosphate <=> D-Mannose 1-phosphate. Reaction R01818. No gene is listed for this step.
3. D-Mannose 1-phosphate <=> GDP-mannose. GTP + D-Mannose 1-phosphate <=> Diphosphate + GDP-mannose (R00885, EC 2.7.7.13). Catalysed by mannose-1-phosphate guanylyltransferase / mannose-6-phosphate isomerase: IWA51_06325.

## Further reactions
  Fumarate <=> (S)-Malate. (S)-Malate <=> Fumarate + H2O (R01082, EC 4.2.1.2). Catalysed by fumarate hydratase, class II: fumC (IWA51_04960).
  Malonyl-CoA + Acyl-carrier protein <=> Malonyl-[acyl-carrier protein]. Malonyl-CoA + Acyl-carrier protein <=> CoA + Malonyl-[acyl-carrier protein] (R01626, EC 2.3.1.39). Catalysed by [acyl-carrier-protein] S-malonyltransferase: IWA51_09195.
  Pyruvate <=> Phosphoenolpyruvate. ATP + Pyruvate + Orthophosphate <=> AMP + Phosphoenolpyruvate + Diphosphate (R00206, EC 2.7.9.1). Catalysed by pyruvate, orthophosphate dikinase: IWA51_01330.
  2-Oxoglutarate <=> L-Glutamate. L-Glutamate + NADP+ + H2O <=> 2-Oxoglutarate + Ammonia + NADPH + H+ (R00248, EC 1.4.1.13, 1.4.1.4). Catalysed by glutamate dehydrogenase (NADP+): gdhA (IWA51_11175); glutamate synthase (NADPH) large chain: gltB (IWA51_11510); glutamate synthase (NADPH) small chain: gltA (IWA51_01110), IWA51_11505.
  GTP <=> Formamidopyrimidine nucleoside triphosphate. GTP + H2O <=> Formamidopyrimidine nucleoside triphosphate (R00428, EC 3.5.4.16). Catalysed by GTP cyclohydrolase IB: IWA51_08925.
  Formamidopyrimidine nucleoside triphosphate <=> 2,5-Diaminopyrimidine nucleoside triphosphate. Formamidopyrimidine nucleoside triphosphate + H2O <=> 2,5-Diaminopyrimidine nucleoside triphosphate + Formate (R05046, EC 3.5.4.16). Catalysed by GTP cyclohydrolase IB: IWA51_08925.
  2,5-Diaminopyrimidine nucleoside triphosphate <=> 2,5-Diamino-6-(5'-triphosphoryl-3',4'-trihydroxy-2'-oxopentyl)-amino-4-oxopyrimidine (R05048, EC 3.5.4.16). Catalysed by GTP cyclohydrolase IB: IWA51_08925.
  2,5-Diamino-6-(5'-triphosphoryl-3',4'-trihydroxy-2'-oxopentyl)-amino-4-oxopyrimidine <=> 7,8-Dihydroneopterin 3'-triphosphate. 7,8-Dihydroneopterin 3'-triphosphate + H2O <=> 2,5-Diamino-6-(5'-triphosphoryl-3',4'-trihydroxy-2'-oxopentyl)-amino-4-oxopyrimidine (R04639, EC 3.5.4.16). Catalysed by GTP cyclohydrolase IB: IWA51_08925.
  6-(Hydroxymethyl)-7,8-dihydropterin <=> 6-Hydroxymethyl-7,8-dihydropterin diphosphate. ATP + 6-(Hydroxymethyl)-7,8-dihydropterin <=> AMP + 6-Hydroxymethyl-7,8-dihydropterin diphosphate (R03503, EC 2.7.6.3). Catalysed by 2-amino-4-hydroxy-6-hydroxymethyldihydropteridine diphosphokinase: folK (IWA51_07985).
  6-(Hydroxymethyl)-7,8-dihydropterin <=> Dihydropteroate. 6-(Hydroxymethyl)-7,8-dihydropterin + 4-Aminobenzoate <=> Dihydropteroate + H2O (R03066, EC 2.5.1.15). Catalysed by dihydropteroate synthase: folP (IWA51_07515).
  6-Hydroxymethyl-7,8-dihydropterin diphosphate <=> Dihydropteroate. 6-Hydroxymethyl-7,8-dihydropterin diphosphate + 4-Aminobenzoate <=> Diphosphate + Dihydropteroate (R03067, EC 2.5.1.15). Catalysed by dihydropteroate synthase: folP.
  Dihydropteroate <=> Dihydrofolate. ATP + Dihydropteroate + L-Glutamate <=> ADP + Orthophosphate + Dihydrofolate (R02237, EC 6.3.2.12, 6.3.2.17). Catalysed by dihydrofolate synthase / folylpolyglutamate synthase: IWA51_06545.
  5'-Methylthioadenosine <=> 5-Methylthio-D-ribose. 5'-Methylthioadenosine + H2O <=> Adenine + 5-Methylthio-D-ribose (R01401, EC 3.2.2.9). Catalysed by adenosylhomocysteine nucleosidase: IWA51_10715.
  5'-Methylthioadenosine <=> S-Methyl-5-thio-D-ribose 1-phosphate. 5'-Methylthioadenosine + Orthophosphate <=> Adenine + S-Methyl-5-thio-D-ribose 1-phosphate (R01402, EC 2.4.2.28). Catalysed by purine-nucleoside/S-methyl-5'-thioadenosine phosphorylase / adenosine deaminase: IWA51_05175.
  Hydroxypyruvate <=> D-Glycerate. D-Glycerate + NAD+ <=> Hydroxypyruvate + NADH + H+ (R01388, EC 1.1.1.29). Catalysed by glycerate dehydrogenase: IWA51_07320.
  alpha-D-Glucose 6-phosphate <=> beta-D-Glucose 6-phosphate (R02739, EC 5.3.1.9). Catalysed by glucose-6-phosphate isomerase: IWA51_03255.
  L-Glutamate <=> L-Glutamyl-tRNA(Glu). tRNA(Glu) + L-Glutamate + ATP <=> L-Glutamyl-tRNA(Glu) + Diphosphate + AMP (R05578, EC 6.1.1.17). Catalysed by glutamyl-tRNA synthetase: IWA51_04320.
  2-Phosphoglycolate <=> Glycolate. 2-Phosphoglycolate + H2O <=> Glycolate + Orthophosphate (R01334, EC 3.1.3.18). Catalysed by phosphoglycolate phosphatase: IWA51_03275, IWA51_10235, IWA51_11100.
  Uridine <=> alpha-D-Ribose 1-phosphate. Uridine + Orthophosphate <=> Uracil + alpha-D-Ribose 1-phosphate (R01876, EC 2.4.2.2). Catalysed by pyrimidine-nucleoside phosphorylase: IWA51_05890.
  UDP-glucose <=> UDP-glucuronate. UDP-glucose + H2O + 2 NAD+ <=> UDP-glucuronate + 2 NADH + 2 H+ (R00286, EC 1.1.1.22). Catalysed by UDPglucose 6-dehydrogenase: IWA51_06625.
  D-Xylulose <=> D-Xylulose 5-phosphate. ATP + D-Xylulose <=> ADP + D-Xylulose 5-phosphate (R01639, EC 2.7.1.17). Catalysed by xylulokinase: xylB (IWA51_08675).
  Phenylacetic acid <=> Phenylacetyl-CoA. ATP + Phenylacetic acid + CoA <=> AMP + Diphosphate + Phenylacetyl-CoA (R02539, EC 6.2.1.30). Catalysed by phenylacetate-CoA ligase: IWA51_03155.
  Nicotinate D-ribonucleotide <=> Deamino-NAD+. ATP + Nicotinate D-ribonucleotide <=> Diphosphate + Deamino-NAD+ (R03005, EC 2.7.7.18). Catalysed by nicotinate-nucleotide adenylyltransferase: nadD (IWA51_04495).
  Deamino-NAD+ <=> NAD+. ATP + Deamino-NAD+ + L-Glutamine + H2O <=> AMP + Diphosphate + NAD+ + L-Glutamate (R00257, EC 6.3.5.1). Catalysed by NAD+ synthase (glutamine-hydrolysing): IWA51_08040.
  Oxaloacetate + Propanoyl-CoA <=> 2-Methylcitrate. 2-Methylcitrate + CoA <=> Propanoyl-CoA + Oxaloacetate + H2O (R00931, EC 2.3.3.5). Catalysed by 2-methylcitrate synthase: IWA51_03865.
  (Z)-But-2-ene-1,2,3-tricarboxylate <=> (2S,3R)-3-Hydroxybutane-1,2,3-tricarboxylate. (2S,3R)-3-Hydroxybutane-1,2,3-tricarboxylate <=> (Z)-But-2-ene-1,2,3-tricarboxylate + H2O (R04425, EC 4.2.1.99). Catalysed by aconitate hydratase A / 2-methylisocitrate dehydratase: IWA51_05540.
  L-Leucine <=> 4-Methyl-2-oxopentanoate. L-Leucine + 2-Oxoglutarate <=> 4-Methyl-2-oxopentanoate + L-Glutamate (R01090, EC 2.6.1.42). Catalysed by branched-chain amino acid aminotransferase: IWA51_08820.
  D-Fructose 6-phosphate <=> D-Mannose 6-phosphate. D-Mannose 6-phosphate <=> D-Fructose 6-phosphate (R00772, EC 5.3.1.8). Catalysed by mannose-6-phosphate isomerase: IWA51_05210; mannose-1-phosphate guanylyltransferase / mannose-6-phosphate isomerase: IWA51_06325.
  Oxaloacetate <=> L-Aspartate. L-Aspartate + 2-Oxoglutarate <=> Oxaloacetate + L-Glutamate (R00355, EC 2.6.1.1). Catalysed by aspartate aminotransferase: IWA51_06335.
  Coenzyme M 7-mercaptoheptanoylthreonine-phosphate heterodisulfide <=> Coenzyme B + Coenzyme M. Coenzyme B + Coenzyme M + 2 Oxidized ferredoxin <=> Coenzyme M 7-mercaptoheptanoylthreonine-phosphate heterodisulfide + 2 Reduced ferredoxin + 2 H+ (R11931, EC 1.8.7.3). Catalysed by heterodisulfide reductase subunit C2: IWA51_04950.
  Coenzyme M 7-mercaptoheptanoylthreonine-phosphate heterodisulfide <=> Coenzyme B + Coenzyme M. Coenzyme B + Coenzyme M + 2 Coenzyme F420 + 2 Reduced ferredoxin + 2 H+ <=> Coenzyme M 7-mercaptoheptanoylthreonine-phosphate heterodisulfide + 2 Reduced coenzyme F420 + 2 Oxidized ferredoxin (R11928, EC 1.8.98.4). Catalysed by heterodisulfide reductase subunit C2: IWA51_04950.
  Coenzyme M 7-mercaptoheptanoylthreonine-phosphate heterodisulfide <=> Coenzyme B + Coenzyme M. Coenzyme B + Coenzyme M + 2 Reduced ferredoxin + 2 H+ <=> Coenzyme M 7-mercaptoheptanoylthreonine-phosphate heterodisulfide + 2 Oxidized ferredoxin + 2 Hydrogen (R11943, EC 1.8.98.5). Catalysed by heterodisulfide reductase subunit C2: IWA51_04950; F420-non-reducing hydrogenase iron-sulfur subunit: IWA51_04940.
  Coenzyme M 7-mercaptoheptanoylthreonine-phosphate heterodisulfide <=> Coenzyme B + Coenzyme M. Coenzyme B + Coenzyme M + 2 Reduced ferredoxin + 2 CO2 + 2 H+ <=> Coenzyme M 7-mercaptoheptanoylthreonine-phosphate heterodisulfide + 2 Oxidized ferredoxin + 2 Formate (R11944, EC 1.8.98.6). Catalysed by heterodisulfide reductase subunit C2: IWA51_04950; F420-non-reducing hydrogenase iron-sulfur subunit: IWA51_04940.
  Anthraniloyl-CoA <=> 2-Methylquinolin-4-ol. Anthraniloyl-CoA + 2 Malonyl-CoA <=> 2-Methylquinolin-4-ol + 3 CO2 + 3 CoA (R12049, EC 2.3.1.-). Catalysed by acyl carrier protein: IWA51_05955, acpP (IWA51_06415).
  Indoleglycerol phosphate <=> Indole. Indoleglycerol phosphate <=> Indole + D-Glyceraldehyde 3-phosphate (R02340, EC 4.2.1.20). Catalysed by tryptophan synthase alpha chain: trpA; tryptophan synthase beta chain: trpB.
  7,8-Dihydroneopterin 3'-triphosphate <=> 6-Carboxy-5,6,7,8-tetrahydropterin. 7,8-Dihydroneopterin 3'-triphosphate + H2O <=> 6-Carboxy-5,6,7,8-tetrahydropterin + Acetaldehyde + Triphosphate (R09959, EC 4.1.2.50). Catalysed by 6-pyruvoyltetrahydropterin/6-carboxytetrahydropterin synthase: queD (IWA51_02065).
  2,3,4,5-Tetrahydrodipicolinate <=> LL-2,6-Diaminoheptanedioate. LL-2,6-Diaminoheptanedioate + 2-Oxoglutarate <=> 2,3,4,5-Tetrahydrodipicolinate + L-Glutamate + H2O (R07613, EC 2.6.1.83). Catalysed by LL-diaminopimelate aminotransferase: IWA51_08715.
  Acetate <=> Acetyl-CoA. ATP + Acetate + CoA <=> AMP + Diphosphate + Acetyl-CoA (R00235, EC 6.2.1.1). Catalysed by acetyl-CoA synthetase: IWA51_10135.
  5,10-Methylenetetrahydrofolate <=> 5-Methyltetrahydrofolate. 5-Methyltetrahydrofolate + NAD+ <=> 5,10-Methylenetetrahydrofolate + NADH + H+ (R07168, EC 1.5.1.54). Catalysed by methylenetetrahydrofolate reductase (NADH): metF (IWA51_09330).
  2-Oxo-3-hydroxy-4-phosphobutanoate <=> O-Phospho-4-hydroxy-L-threonine. O-Phospho-4-hydroxy-L-threonine + 2-Oxoglutarate <=> 2-Oxo-3-hydroxy-4-phosphobutanoate + L-Glutamate (R05085, EC 2.6.1.52). Catalysed by phosphoserine aminotransferase: serC.
  2-Dehydro-3-deoxy-D-gluconate <=> 2-Dehydro-3-deoxy-6-phospho-D-gluconate. ATP + 2-Dehydro-3-deoxy-D-gluconate <=> ADP + 2-Dehydro-3-deoxy-6-phospho-D-gluconate (R01541, EC 2.7.1.45). Catalysed by 2-dehydro-3-deoxygluconokinase: IWA51_00170.
  Thiamin monophosphate <=> Thiamine. Thiamin monophosphate + H2O <=> Thiamine + Orthophosphate (R02135, EC 3.1.3.100). Catalysed by ribosome biogenesis GTPase / thiamine phosphate phosphatase: rsgA (IWA51_03950).
  Thiamine <=> Thiamin diphosphate. ATP + Thiamine <=> AMP + Thiamin diphosphate (R00619, EC 2.7.6.2). Catalysed by thiamine pyrophosphokinase: IWA51_06150.
  Dethiobiotin <=> Biotin. Dethiobiotin + Sulfur donor + 2 S-Adenosyl-L-methionine + 2 e- + 2 H+ <=> Biotin + 2 L-Methionine + 2 5'-Deoxyadenosine (R01078, EC 2.8.1.6). Catalysed by biotin synthase: hydE (IWA51_00510).
  7,8-Dihydroneopterin 3'-triphosphate <=> 6-Pyruvoyltetrahydropterin. 7,8-Dihydroneopterin 3'-triphosphate <=> 6-Pyruvoyltetrahydropterin + Triphosphate (R04286, EC 4.2.3.12). Catalysed by 6-pyruvoyltetrahydropterin/6-carboxytetrahydropterin synthase: queD.
  Ammonia <=> L-Glutamine. ATP + L-Glutamate + Ammonia <=> ADP + Orthophosphate + L-Glutamine (R00253, EC 6.3.1.2). Catalysed by glutamine synthetase: IWA51_01340, IWA51_09990.
  O-Phospho-L-homoserine <=> L-Threonine. O-Phospho-L-homoserine + H2O <=> L-Threonine + Orthophosphate (R01466, EC 4.2.3.1). Catalysed by threonine synthase: IWA51_02495, thrC (IWA51_06425).
  L-Ribulose 5-phosphate <=> D-Xylulose 5-phosphate (R05850, EC 5.1.3.4). Catalysed by L-ribulose-5-phosphate 4-epimerase: araD (IWA51_11260).
  L-Serine <=> Pyruvate. L-Serine <=> Pyruvate + Ammonia (R00220, EC 4.3.1.17). Catalysed by L-serine dehydratase: sdaAB (IWA51_02130), sdaAA (IWA51_02135).
  Decaprenol phosphate + UDP-N-acetyl-D-glucosamine <=> GlcNAc-pyrophosphoryldecaprenol. UDP-N-acetyl-D-glucosamine + Decaprenol phosphate <=> UMP + GlcNAc-pyrophosphoryldecaprenol (R12075, EC 2.7.8.35). Catalysed by UDP-GlcNAc:undecaprenyl-phosphate/decaprenyl-phosphate GlcNAc-1-phosphate transferase: IWA51_04310, IWA51_06320.
  S-Adenosyl-L-methionine <=> S-Adenosyl-L-homocysteine. S-Adenosyl-L-methionine + DNA cytosine <=> S-Adenosyl-L-homocysteine + 5-Methylcytosine in DNA (R04858, EC 2.1.1.37). Catalysed by DNA (cytosine-5)-methyltransferase 1: dcm (IWA51_01945).
  3'-Phosphoadenylyl sulfate <=> Sulfite. Thioredoxin + 3'-Phosphoadenylyl sulfate <=> Thioredoxin disulfide + Sulfite + Adenosine 3',5'-bisphosphate (R02021, EC 1.8.4.8). Catalysed by phosphoadenosine phosphosulfate reductase: IWA51_00410.
  1-Acyl-sn-glycerol 3-phosphate <=> Phosphatidate. Phosphatidate + CoA <=> 1-Acyl-sn-glycerol 3-phosphate + Acyl-CoA (R02241, EC 2.3.1.51). Catalysed by 1-acyl-sn-glycerol-3-phosphate acyltransferase: IWA51_04975.
  (S)-1-Pyrroline-5-carboxylate <=> L-Proline. L-Proline + NAD+ <=> (S)-1-Pyrroline-5-carboxylate + NADH + H+ (R01248, EC 1.5.1.2). Catalysed by pyrroline-5-carboxylate reductase: proC.
  Phenylpyruvate <=> L-Phenylalanine. L-Phenylalanine + 2-Oxoglutarate <=> Phenylpyruvate + L-Glutamate (R00694, EC 2.6.1.1, 2.6.1.9). Catalysed by histidinol-phosphate aminotransferase: hisC; aspartate aminotransferase: IWA51_06335.
  alpha-D-Glucose 6-phosphate <=> D-Glucose 1-phosphate. D-Glucose 1-phosphate <=> alpha-D-Glucose 6-phosphate (R00959, EC 5.4.2.2). Catalysed by phosphoglucomutase: IWA51_08560, IWA51_08565.
  Phosphatidate <=> CDP-diacylglycerol. CTP + Phosphatidate <=> Diphosphate + CDP-diacylglycerol (R01799, EC 2.7.7.41). Catalysed by phosphatidate cytidylyltransferase: IWA51_06360.
  Hexadecanoic acid <=> Palmitoyl-CoA. ATP + Hexadecanoic acid + CoA <=> AMP + Palmitoyl-CoA + Diphosphate (R01280, EC 6.2.1.3). Catalysed by long-chain-fatty-acid---CoA ligase: IWA51_06130, IWA51_11020, IWA51_11170.
  D-Ribose 5-phosphate <=> 5-Phospho-alpha-D-ribose 1-diphosphate. ATP + D-Ribose 5-phosphate <=> AMP + 5-Phospho-alpha-D-ribose 1-diphosphate (R01049, EC 2.7.6.1). Catalysed by ribose-phosphate pyrophosphokinase: prs (IWA51_09460).
  D-Ribose 5-phosphate + D-Glyceraldehyde 3-phosphate + L-Glutamine <=> Pyridoxal phosphate. D-Ribose 5-phosphate + D-Glyceraldehyde 3-phosphate + L-Glutamine <=> Pyridoxal phosphate + L-Glutamate + 3 H2O + Orthophosphate (R10089, EC 4.3.3.6). Catalysed by pyridoxal 5'-phosphate synthase pdxS subunit: pdxS (IWA51_10890); pyridoxal 5'-phosphate synthase pdxT subunit: pdxT (IWA51_10885).
  Malonyl-[acyl-carrier protein] + Hexadecanoyl-[acp] <=> 3-Oxostearoyl-[acp]. Hexadecanoyl-[acp] + Malonyl-[acyl-carrier protein] <=> 3-Oxostearoyl-[acp] + Acyl-carrier protein + CO2 (R07762, EC 2.3.1.179). Catalysed by 3-oxoacyl-[acyl-carrier-protein] synthase II: fabF.
  3-Oxostearoyl-[acp] <=> (3R)-3-Hydroxyoctadecanoyl-[acyl-carrier protein]. 3-Oxostearoyl-[acp] + NADPH + H+ <=> (3R)-3-Hydroxyoctadecanoyl-[acyl-carrier protein] + NADP+ (R07763, EC 1.1.1.100). Catalysed by 3-oxoacyl-[acyl-carrier protein] reductase: IWA51_04905, IWA51_05950, fabG, IWA51_11235.
  (3R)-3-Hydroxyoctadecanoyl-[acyl-carrier protein] <=> (2E)-Octadecenoyl-[acp]. (3R)-3-Hydroxyoctadecanoyl-[acyl-carrier protein] <=> (2E)-Octadecenoyl-[acp] + H2O (R07764, EC 2.3.1.-, 4.2.1.-). Catalysed by 3-hydroxyacyl-[acyl-carrier-protein] dehydratase: fabZ.
  CoA <=> Acyl-carrier protein. CoA + Apo-[acyl-carrier protein] <=> Adenosine 3',5'-bisphosphate + Acyl-carrier protein (R01625, EC 2.7.8.7). Catalysed by holo-[acyl-carrier protein] synthase: acpS (IWA51_07500).
  Crotonoyl-CoA <=> Butanoyl-CoA. Butanoyl-CoA + NAD+ <=> Crotonoyl-CoA + NADH + H+ (R01171, EC 1.3.1.44). Catalysed by enoyl-[acyl-carrier protein] reductase / trans-2-enoyl-CoA reductase (NAD+): IWA51_12260.
  Propanoyl-CoA <=> Propanoyl phosphate. Propanoyl-CoA + Orthophosphate <=> Propanoyl phosphate + CoA (R00921, EC 2.3.1.8). Catalysed by phosphate acetyltransferase: pta.
  L-Glutamate <=> L-Glutamine. L-Glutamine + H2O <=> L-Glutamate + Ammonia (R00256, EC 6.3.5.5). Catalysed by carbamoyl-phosphate synthase large subunit: carB; carbamoyl-phosphate synthase small subunit: carA.
  L-Glutamate <=> D-Glutamate (R00260, EC 5.1.1.3). Catalysed by glutamate racemase: murI (IWA51_03340).
  2-Oxoglutarate <=> L-Glutamate. 2 L-Glutamate + NADP+ <=> L-Glutamine + 2-Oxoglutarate + NADPH + H+ (R00114, EC 1.4.1.13). Catalysed by glutamate synthase (NADPH) large chain: gltB; glutamate synthase (NADPH) small chain: gltA, IWA51_11505.
  (4R)-4-Hydroxy-2-oxoglutarate <=> L-erythro-4-Hydroxyglutamate. L-erythro-4-Hydroxyglutamate + 2-Oxoglutarate <=> (4R)-4-Hydroxy-2-oxoglutarate + L-Glutamate (R05052, EC 2.6.1.1). Catalysed by aspartate aminotransferase: IWA51_06335.
  (4R)-4-Hydroxy-2-oxoglutarate <=> L-erythro-4-Hydroxyglutamate. D-Aspartate + (4R)-4-Hydroxy-2-oxoglutarate <=> Oxaloacetate + L-erythro-4-Hydroxyglutamate (R05053, EC 2.6.1.21). Catalysed by D-alanine transaminase: IWA51_01365.
  Pyridoxine <=> Pyridoxine phosphate. ATP + Pyridoxine <=> ADP + Pyridoxine phosphate (R01909, EC 2.7.1.35). Catalysed by pyridoxine kinase: IWA51_12020.
  Acetate <=> Acetyl adenylate. ATP + Acetate <=> Diphosphate + Acetyl adenylate (R00316, EC 6.2.1.1). Catalysed by acetyl-CoA synthetase: IWA51_10135.
  Acetyl adenylate <=> Acetyl-CoA. Acetyl adenylate + CoA <=> AMP + Acetyl-CoA (R00236, EC 6.2.1.1). Catalysed by acetyl-CoA synthetase: IWA51_10135.
  alpha-D-Ribose 1,2-cyclic phosphate 5-phosphate <=> D-Ribose 1,5-bisphosphate. alpha-D-Ribose 1,2-cyclic phosphate 5-phosphate + H2O <=> D-Ribose 1,5-bisphosphate (R10205, EC 3.1.4.55). Catalysed by phosphoribosyl 1,2-cyclic phosphate phosphodiesterase: IWA51_09420.
  Pyruvate <=> Acetyl-CoA. Acetyl-CoA + Formate <=> CoA + Pyruvate (R00212, EC 2.3.1.54). Catalysed by formate C-acetyltransferase: pflB (IWA51_09100).
  Pyruvate <=> (S)-Lactate. (S)-Lactate + NAD+ <=> Pyruvate + NADH + H+ (R00703, EC 1.1.1.27). Catalysed by L-lactate dehydrogenase: IWA51_01095, IWA51_04965.
  Pyruvate <=> (R)-Lactate. (R)-Lactate + NAD+ <=> Pyruvate + NADH + H+ (R00704, EC 1.1.1.28). Catalysed by D-lactate dehydrogenase: IWA51_00215.
  Pyruvate <=> L-Cysteine. L-Cysteine + H2O <=> Hydrogen sulfide + Pyruvate + Ammonia (R00782, EC 4.4.1.13). Catalysed by cysteine-S-conjugate beta-lyase: IWA51_10540.
  L-Cystine <=> Thiocysteine. L-Cystine + H2O <=> Pyruvate + Ammonia + Thiocysteine (R02408, EC 4.4.1.13). Catalysed by cysteine-S-conjugate beta-lyase: IWA51_10540.
  L-Cysteate <=> 3-Sulfopyruvate. L-Cysteate + 2-Oxoglutarate <=> 3-Sulfopyruvate + L-Glutamate (R02433, EC 2.6.1.1). Catalysed by aspartate aminotransferase: IWA51_06335.
  Pyruvate <=> D-Alanine. D-Alanine + 2-Oxoglutarate <=> Pyruvate + D-Glutamate (R01148, EC 2.6.1.21). Catalysed by D-alanine transaminase: IWA51_01365.
  D-Alanine <=> D-Alanyl-D-alanine. ATP + 2 D-Alanine <=> ADP + Orthophosphate + D-Alanyl-D-alanine (R01150, EC 6.3.2.4). Catalysed by D-alanine-D-alanine ligase: IWA51_10110.
  Pyruvate <=> D-Alanine. D-Amino acid + Pyruvate <=> 2-Oxo acid + D-Alanine (R01344, EC 2.6.1.21). Catalysed by D-alanine transaminase: IWA51_01365.
  3-Sulfinylpyruvate <=> 3-Sulfino-L-alanine. 3-Sulfino-L-alanine + 2-Oxoglutarate <=> 3-Sulfinylpyruvate + L-Glutamate (R02619, EC 2.6.1.1). Catalysed by aspartate aminotransferase: IWA51_06335.
  L-Cysteine + [Enzyme]-cysteine <=> [Enzyme]-S-sulfanylcysteine. [Enzyme]-cysteine + L-Cysteine <=> [Enzyme]-S-sulfanylcysteine + L-Alanine (R07460, EC 2.8.1.7). Catalysed by cysteine desulfurase: IWA51_04765.
  Pyruvate <=> (R)-Lactate. (R)-Lactate + 2 NAD+ + 2 Reduced ferredoxin <=> Pyruvate + 2 NADH + 2 Oxidized ferredoxin (R13049, EC 1.1.1.436). Catalysed by lactate dehydrogenase (NAD+,ferredoxin) subunit LctD: IWA51_01090.
  Pyruvate <=> (S)-Lactate. (S)-Lactate + 2 NAD+ + 2 Reduced ferredoxin <=> Pyruvate + 2 NADH + 2 Oxidized ferredoxin (R13050, EC 1.1.1.436). Catalysed by lactate dehydrogenase (NAD+,ferredoxin) subunit LctD: IWA51_01090.
  Mercaptopyruvate <=> L-Cysteine. L-Cysteine + 2-Oxoglutarate <=> Mercaptopyruvate + Glutamate (R00896, EC 2.6.1.1). Catalysed by aspartate aminotransferase: IWA51_06335.
  Phosphoenolpyruvate <=> Pyruvate. Nucleoside triphosphate + Pyruvate <=> NDP + Phosphoenolpyruvate (R02320, EC 2.7.1.40). Catalysed by pyruvate kinase: pyk.
  Oxaloacetate <=> Pyruvate. Oxaloacetate + 2 Sodium cation <=> Pyruvate + CO2 + 2 Sodium cation (R12212, EC 7.2.4.2). Catalysed by oxaloacetate decarboxylase (Na+ extruding) subunit alpha: oadA (IWA51_04845); oxaloacetate decarboxylase (Na+ extruding) subunit gamma: IWA51_04840; carboxybiotin decarboxylase: IWA51_04850.
  Glyoxylate <=> Glycolate. Glycolate + NAD+ <=> Glyoxylate + NADH + H+ (R00717, EC 1.1.1.29). Catalysed by glycerate dehydrogenase: IWA51_07320.
  D-Phenylalanine <=> Phenylpyruvate. D-Phenylalanine + 2-Oxoglutarate <=> Phenylpyruvate + D-Glutamate (R01582, EC 2.6.1.21). Catalysed by D-alanine transaminase: IWA51_01365.
  Mandelonitrile <=> Prunasin. Prunasin + H2O <=> Mandelonitrile + D-Glucose (R02558, EC 3.2.1.21). Catalysed by beta-glucosidase: IWA51_05080, IWA51_05470.
  Prunasin <=> Amygdalin. Prunasin + D-Glucose <=> Amygdalin + H2O (R02985, EC 3.2.1.21). Catalysed by beta-glucosidase: IWA51_05080, IWA51_05470.
  Quercetin <=> Isoquercitrin. Isoquercitrin + H2O <=> Quercetin + beta-D-Glucose (R13065, EC 3.2.1.21). Catalysed by beta-glucosidase: IWA51_05080, IWA51_05470.
  D-Fructose 6-phosphate <=> D-Fructose 1,6-bisphosphate. Diphosphate + D-Fructose 6-phosphate <=> Orthophosphate + D-Fructose 1,6-bisphosphate (R00764, EC 2.7.1.90). Catalysed by ATP-dependent phosphofructokinase / diphosphate-dependent phosphofructokinase: IWA51_03140, IWA51_08900.
  GTP <=> Guanosine 3'-diphosphate 5'-triphosphate. ATP + GTP <=> AMP + Guanosine 3'-diphosphate 5'-triphosphate (R00429, EC 2.7.6.5). Catalysed by GTP diphosphokinase / guanosine-3',5'-bis(diphosphate) 3'-diphosphatase: IWA51_09150; GTP pyrophosphokinase: IWA51_10065.
  Guanosine 3'-diphosphate 5'-triphosphate <=> Guanosine 3',5'-bis(diphosphate). Guanosine 3'-diphosphate 5'-triphosphate + H2O <=> Guanosine 3',5'-bis(diphosphate) + Orthophosphate (R03409, EC 3.6.1.11, 3.6.1.40). Catalysed by exopolyphosphatase / guanosine-5'-triphosphate,3'-diphosphate pyrophosphatase: IWA51_11920.
  Guanosine 3',5'-bis(diphosphate) <=> GDP. Guanosine 3',5'-bis(diphosphate) + H2O <=> GDP + Diphosphate (R00336, EC 3.1.7.2). Catalysed by GTP diphosphokinase / guanosine-3',5'-bis(diphosphate) 3'-diphosphatase: IWA51_09150.
  GDP <=> GTP. GTP + Pyruvate <=> GDP + Phosphoenolpyruvate (R00430, EC 2.7.1.40). Catalysed by pyruvate kinase: pyk.
  GTP <=> 3',5'-Cyclic GMP. GTP <=> 3',5'-Cyclic GMP + Diphosphate (R00434, EC 4.6.1.1). Catalysed by adenylate cyclase: IWA51_00340, IWA51_10170, IWA51_11985; adenylate cyclase, class 2: cyaB (IWA51_09505).
  Guanine <=> GMP. GMP + Diphosphate <=> Guanine + 5-Phospho-alpha-D-ribose 1-diphosphate (R01229, EC 2.4.2.22). Catalysed by xanthine phosphoribosyltransferase: IWA51_11380.
  Xanthine <=> Xanthosine 5'-phosphate. Xanthosine 5'-phosphate + Diphosphate <=> Xanthine + 5-Phospho-alpha-D-ribose 1-diphosphate (R02142, EC 2.4.2.22). Catalysed by xanthine phosphoribosyltransferase: IWA51_11380.
  Xanthosine 5'-phosphate <=> Xanthosine. Xanthosine 5'-phosphate + H2O <=> Xanthosine + Orthophosphate (R02719, EC 3.1.3.5). Catalysed by 5'/3'-nucleotidase: IWA51_05830.
  Xanthosine <=> Xanthine. Xanthosine + Orthophosphate <=> Xanthine + alpha-D-Ribose 1-phosphate (R02297, EC 2.4.2.1). Catalysed by purine-nucleoside phosphorylase: deoD.
  dGTP <=> dGMP. dGTP + H2O <=> dGMP + Diphosphate (R01855, EC 3.6.1.-). Catalysed by XTP/dITP diphosphohydrolase: IWA51_05775.
  dGTP <=> Deoxyguanosine. dGTP + H2O <=> Deoxyguanosine + Triphosphate (R01856, EC 3.1.5.1). Catalysed by dGTPase: IWA51_04275.
  Deoxyguanosine <=> dGMP. dGMP + H2O <=> Deoxyguanosine + Orthophosphate (R01968, EC 3.1.3.5). Catalysed by 5'/3'-nucleotidase: IWA51_05830.
  Deoxyguanosine <=> Guanine. Deoxyguanosine + Orthophosphate <=> Guanine + 2-Deoxy-D-ribose 1-phosphate (R01969, EC 2.4.2.1). Catalysed by purine-nucleoside phosphorylase: deoD.
  GTP <=> dGTP. GTP + Formate <=> dGTP + CO2 + H2O (R11633, EC 1.1.98.6). Catalysed by ribonucleoside-triphosphate reductase (formate): nrdD (IWA51_12360).
  Folinic acid <=> 5,10-Methenyltetrahydrofolate. ATP + Folinic acid + H+ <=> ADP + Orthophosphate + 5,10-Methenyltetrahydrofolate (R02301, EC 6.3.3.2). Catalysed by 5-formyltetrahydrofolate cyclo-ligase: IWA51_04280.
  Tetrahydrofolate <=> 10-Formyltetrahydrofolate. L-Methionyl-tRNA + 10-Formyltetrahydrofolate <=> Tetrahydrofolate + N-Formylmethionyl-tRNA (R03940, EC 2.1.2.9). Catalysed by methionyl-tRNA formyltransferase: fmt (IWA51_02355).
  Tetrahydrofolate <=> 5,10-Methenyltetrahydrofolate. 5'-Phosphoribosylglycinamide + 5,10-Methenyltetrahydrofolate + H2O <=> 5'-Phosphoribosyl-N-formylglycinamide + Tetrahydrofolate (R04326, EC 2.1.2.2). Catalysed by phosphoribosylglycinamide formyltransferase 1: purN.
  L-Methionine <=> Methanethiol. O-Acetyl-L-homoserine + Methanethiol <=> L-Methionine + Acetate (R00651, EC 2.5.1.49). Catalysed by O-acetylhomoserine (thiol)-lyase: IWA51_03910.
  Adenosine <=> Adenine. Adenosine + Orthophosphate <=> Adenine + alpha-D-Ribose 1-phosphate (R01561, EC 2.4.2.1). Catalysed by purine-nucleoside phosphorylase: deoD; purine-nucleoside/S-methyl-5'-thioadenosine phosphorylase / adenosine deaminase: IWA51_05175.
  AMP <=> Adenine. AMP + Diphosphate <=> Adenine + 5-Phospho-alpha-D-ribose 1-diphosphate (R00190, EC 2.4.2.7). Catalysed by adenine phosphoribosyltransferase: IWA51_04380.
  ATP <=> 3',5'-Cyclic AMP. ATP <=> 3',5'-Cyclic AMP + Diphosphate (R00089, EC 4.6.1.1). Catalysed by adenylate cyclase: IWA51_00340, IWA51_10170, IWA51_11985; adenylate cyclase, class 2: cyaB.
  dATP <=> dADP. dATP + Pyruvate <=> dADP + Phosphoenolpyruvate (R01138, EC 2.7.1.40). Catalysed by pyruvate kinase: pyk.
  dADP <=> dAMP. ATP + dAMP <=> ADP + dADP (R01547, EC 2.7.4.3). Catalysed by adenylate kinase: IWA51_08950.
  dAMP <=> Deoxyadenosine. dAMP + H2O <=> Deoxyadenosine + Orthophosphate (R02088, EC 3.1.3.5). Catalysed by 5'/3'-nucleotidase: IWA51_05830.
  Deoxyadenosine <=> Deoxyinosine. Deoxyadenosine + H2O <=> Deoxyinosine + Ammonia (R02556, EC 3.5.4.4). Catalysed by adenosine deaminase: add.
  Deoxyadenosine <=> Adenine. Deoxyadenosine + Orthophosphate <=> Adenine + 2-Deoxy-D-ribose 1-phosphate (R02557, EC 2.4.2.1). Catalysed by purine-nucleoside phosphorylase: deoD.
  ATP <=> dATP. ATP + Formate <=> dATP + CO2 + H2O (R11634, EC 1.1.98.6). Catalysed by ribonucleoside-triphosphate reductase (formate): nrdD.
  1-(5'-Phosphoribosyl)-5-amino-4-imidazolecarboxamide <=> 5-Amino-4-imidazolecarboxyamide. 1-(5'-Phosphoribosyl)-5-amino-4-imidazolecarboxamide + Diphosphate <=> 5-Amino-4-imidazolecarboxyamide + 5-Phospho-alpha-D-ribose 1-diphosphate (R04378, EC 2.4.2.7). Catalysed by adenine phosphoribosyltransferase: IWA51_04380.
  Hypoxanthine <=> Deoxyinosine. Deoxyinosine + Orthophosphate <=> Hypoxanthine + 2-Deoxy-D-ribose 1-phosphate (R02748, EC 2.4.2.1). Catalysed by purine-nucleoside phosphorylase: deoD.
  Dimethylallyl diphosphate <=> tRNA containing 6-isopentenyladenosine. Dimethylallyl diphosphate + tRNA adenine <=> Diphosphate + tRNA containing 6-isopentenyladenosine (R01122, EC 2.5.1.75). Catalysed by tRNA dimethylallyltransferase: miaA (IWA51_06820), miaA (IWA51_07905).
  3-Methyl-2-oxobutanoic acid <=> L-Valine. L-Valine + Pyruvate <=> 3-Methyl-2-oxobutanoic acid + L-Alanine (R01215, EC 2.6.1.66). Catalysed by valine--pyruvate aminotransferase: IWA51_04735.
  2-Oxobutanoate <=> Propanoyl-CoA. 2-Oxobutanoate + CoA <=> Propanoyl-CoA + Formate (R06987, EC 2.3.1.54). Catalysed by formate C-acetyltransferase: pflB.
  D-Fructose <=> D-Fructose 6-phosphate. ATP + D-Fructose <=> ADP + D-Fructose 6-phosphate (R00760, EC 2.7.1.1, 2.7.1.4). Catalysed by hexokinase: IWA51_07440; fructokinase: IWA51_05300.
  D-Fructose 1-phosphate <=> Glycerone phosphate. D-Fructose 1-phosphate <=> Glycerone phosphate + D-Glyceraldehyde (R02568, EC 4.1.2.13). Catalysed by fructose-bisphosphate aldolase, class II: IWA51_08255.
  D-Fructose 1-phosphate <=> D-Fructose 1,6-bisphosphate. ATP + D-Fructose 1-phosphate <=> ADP + D-Fructose 1,6-bisphosphate (R13203, EC 2.7.1.56). Catalysed by 1-phosphofructokinase: pfkB (IWA51_00470).
  D-Fructose <=> D-Fructose 1-phosphate. Protein N(pi)-phospho-L-histidine + D-Fructose <=> Protein histidine + D-Fructose 1-phosphate (R03232, EC 2.7.1.202). Catalysed by fructose PTS system EIIA component: IWA51_08780.
  alpha-D-Glucose <=> beta-D-Glucose (R01602, EC 5.1.3.3). Catalysed by aldose 1-epimerase: IWA51_06710.
  beta-D-Glucose <=> beta-D-Glucose 6-phosphate. ATP + beta-D-Glucose <=> ADP + beta-D-Glucose 6-phosphate (R01600, EC 2.7.1.1). Catalysed by hexokinase: IWA51_07440.
  CTP <=> CMP. CTP + H2O <=> CMP + Diphosphate (R00515, EC 3.6.1.65, 3.6.1.-). Catalysed by nucleoside triphosphate pyrophosphatase: maf (IWA51_06385); (d)CTP diphosphatase: IWA51_07860.
  CMP <=> Cytidine. CMP + H2O <=> Cytidine + Orthophosphate (R00511, EC 3.1.3.5). Catalysed by 5'/3'-nucleotidase: IWA51_05830.
  Cytidine <=> Uridine. Cytidine + H2O <=> Uridine + Ammonia (R01878, EC 3.5.4.5). Catalysed by cytidine deaminase: IWA51_12140.
  Cytidine <=> Cytosine. Cytidine + Orthophosphate <=> Cytosine + alpha-D-Ribose 1-phosphate (R02296, EC 2.4.2.2). Catalysed by pyrimidine-nucleoside phosphorylase: IWA51_05890.
  CMP <=> Cytidine. ATP + Cytidine <=> ADP + CMP (R00513, EC 2.7.1.48). Catalysed by uridine kinase: IWA51_08090.
  CMP <=> Cytidine. UTP + Cytidine <=> UDP + CMP (R00516). Catalysed by uridine kinase: IWA51_08090.
